A KEGG organism pathway
Organism: Archaeoglobus veneficus (Prokaryotes > Archaea > Methanobacteriota > Archaeoglobus)
Projected from a reference pathway through KEGG orthologs, so not all of it need apply to this organism.

## Reaction sequence 1
Step 1: L-Glutamine => Carbamoyl phosphate. 2 ATP + L-Glutamine + HCO3- + H2O <=> 2 ADP + Orthophosphate + L-Glutamate + Carbamoyl phosphate (R00575, EC 6.3.5.5). Catalysed by carbamoyl-phosphate synthase large subunit: Arcve_1538; carbamoyl-phosphate synthase small subunit: Arcve_1537.
Step 2: Carbamoyl phosphate => N-Carbamoyl-L-aspartate. Carbamoyl phosphate + L-Aspartate <=> Orthophosphate + N-Carbamoyl-L-aspartate (R01397, EC 2.1.3.2). Catalysed by aspartate carbamoyltransferase catalytic subunit: Arcve_1137; aspartate carbamoyltransferase regulatory subunit: Arcve_1138.
Step 3: N-Carbamoyl-L-aspartate => (S)-Dihydroorotate. (S)-Dihydroorotate + H2O <=> N-Carbamoyl-L-aspartate (R01993, EC 3.5.2.3). Catalysed by dihydroorotase: Arcve_1671.
Step 4: (S)-Dihydroorotate => Orotate. (S)-Dihydroorotate + NAD+ <=> Orotate + H+ + NADH (R01869, EC 1.3.1.14). Catalysed by dihydroorotate dehydrogenase electron transfer subunit: Arcve_1819; dihydroorotate dehydrogenase (NAD+) catalytic subunit: Arcve_1820.
Step 5: Orotate + 5-Phospho-alpha-D-ribose 1-diphosphate => Orotidine 5'-phosphate. Orotidine 5'-phosphate + Diphosphate <=> Orotate + 5-Phospho-alpha-D-ribose 1-diphosphate (R01870, EC 2.4.2.10). Catalysed by orotate phosphoribosyltransferase: Arcve_0686.
Step 6: Orotidine 5'-phosphate => UMP. Orotidine 5'-phosphate <=> UMP + CO2 (R00965, EC 4.1.1.23). Catalysed by orotidine-5'-phosphate decarboxylase: Arcve_0920.

## Reaction sequence 2
Step 1: 5-Amino-6-(1-D-ribitylamino)uracil => 5-Amino-5-(4-hydroxybenzyl)-6-(D-ribitylimino)-5,6-dihydrouracil. 5-Amino-6-(1-D-ribitylamino)uracil + L-Tyrosine + S-Adenosyl-L-methionine <=> 5-Amino-5-(4-hydroxybenzyl)-6-(D-ribitylimino)-5,6-dihydrouracil + Iminoglycine + L-Methionine + 5'-Deoxyadenosine (R12161, EC 2.5.1.147). Catalysed by 5-amino-6-(D-ribitylamino)uracil---L-tyrosine 4-hydroxyphenyl transferase: Arcve_1610.
Step 2: 5-Amino-5-(4-hydroxybenzyl)-6-(D-ribitylimino)-5,6-dihydrouracil => 7,8-Didemethyl-8-hydroxy-5-deazariboflavin. 5-Amino-5-(4-hydroxybenzyl)-6-(D-ribitylimino)-5,6-dihydrouracil + S-Adenosyl-L-methionine <=> 7,8-Didemethyl-8-hydroxy-5-deazariboflavin + Ammonia + L-Methionine + 5'-Deoxyadenosine (R12162, EC 4.3.1.32). Catalysed by 7,8-didemethyl-8-hydroxy-5-deazariboflavin synthase: Arcve_1611.
Step 3: New starting compound: (2S)-2-Phospholactate => (2S)-Lactyl-2-diphospho-5'-guanosine. (2S)-2-Phospholactate + GTP <=> (2S)-Lactyl-2-diphospho-5'-guanosine + Diphosphate (R09397, EC 2.7.7.68). Catalysed by 2-phospho-L-lactate/phosphoenolpyruvate guanylyltransferase: Arcve_1619.
Step 4: (2S)-Lactyl-2-diphospho-5'-guanosine + 7,8-Didemethyl-8-hydroxy-5-deazariboflavin => Coenzyme F420-0. 7,8-Didemethyl-8-hydroxy-5-deazariboflavin + (2S)-Lactyl-2-diphospho-5'-guanosine <=> Coenzyme F420-0 + GMP (R09398, EC 2.7.8.28). Catalysed by LPPG:FO 2-phospho-L-lactate transferase: Arcve_0317.
Step 5: Coenzyme F420-0 => Coenzyme F420-1. Coenzyme F420-0 + GTP + L-Glutamate <=> Coenzyme F420-1 + GDP + Orthophosphate (R09399, EC 6.3.2.31). Catalysed by coenzyme F420-0:L-glutamate ligase / coenzyme F420-1:gamma-L-glutamate ligase: Arcve_0767.
Step 6: Coenzyme F420-1 => Coenzyme F420. Coenzyme F420-1 + GTP + L-Glutamate <=> Coenzyme F420 + GDP + Orthophosphate (R09400, EC 6.3.2.34). Catalysed by coenzyme F420-0:L-glutamate ligase / coenzyme F420-1:gamma-L-glutamate ligase: Arcve_0767.

## Reaction sequence 3
Step 1: UMP <=> UDP. ATP + UMP <=> ADP + UDP (R00158, EC 2.7.4.22). Catalysed by uridylate kinase: Arcve_0789.
Step 2: UDP <=> UTP. ATP + UDP <=> ADP + UTP (R00156, EC 2.7.4.6). Catalysed by nucleoside-diphosphate kinase: Arcve_0456.
Step 3: UTP => CTP. ATP + UTP + Ammonia <=> ADP + Orthophosphate + CTP (R00571, EC 6.3.4.2). Catalysed by CTP synthase: Arcve_2139. Alternatively: ATP + UTP + L-Glutamine + H2O <=> ADP + Orthophosphate + CTP + L-Glutamate (R00573, EC 6.3.4.2). Catalysed by CTP synthase: Arcve_2139.
Step 4: CTP <=> CDP. ATP + CDP <=> ADP + CTP (R00570, EC 2.7.4.6). Catalysed by nucleoside-diphosphate kinase: Arcve_0456.

## Reaction sequence 4
Step 1: GTP => (8S)-3',8-Cyclo-7,8-dihydroguanosine 5'-triphosphate. GTP + S-Adenosyl-L-methionine + Reduced acceptor <=> (8S)-3',8-Cyclo-7,8-dihydroguanosine 5'-triphosphate + 5'-Deoxyadenosine + L-Methionine + Acceptor (R09394, EC 4.1.99.22). Catalysed by GTP 3',8-cyclase: Arcve_0278.
Step 2: (8S)-3',8-Cyclo-7,8-dihydroguanosine 5'-triphosphate => Precursor Z. (8S)-3',8-Cyclo-7,8-dihydroguanosine 5'-triphosphate + H2O <=> Precursor Z + Diphosphate (R11372, EC 4.6.1.17). Catalysed by cyclic pyranopterin monophosphate synthase: Arcve_1791.
Step 3: Precursor Z => Molybdopterin. Precursor Z + 2 Thiocarboxy-[sulfur-carrier protein] <=> Molybdopterin + 2 Sulfur-carrier protein (R09395, EC 2.8.1.12). Catalysed by MoaE-MoaD fusion protein: Arcve_0219.
Step 4: Molybdopterin => Adenylated molybdopterin. ATP + Molybdopterin <=> Diphosphate + Adenylated molybdopterin (R09726, EC 2.7.7.75). Catalysed by molybdopterin adenylyltransferase: Arcve_2016.
Step 5: Adenylated molybdopterin => Molybdoenzyme molybdenum cofactor. Adenylated molybdopterin + Molybdate <=> Molybdoenzyme molybdenum cofactor + AMP + H2O (R09735, EC 2.10.1.1). Catalysed by molybdopterin molybdotransferase: Arcve_0242, Arcve_0243.

## Reaction sequence 5 (genes listed for only part of it)
Step 1: Glycine + NAD+ => ADP-5-ethyl-4-methylthiazole-2-carboxylate. NAD+ + Glycine + Hydrogen sulfide <=> Nicotinamide + ADP-5-ethyl-4-methylthiazole-2-carboxylate + 3 H2O (R12026, EC 2.4.2.59). Catalysed by sulfide-dependent adenosine diphosphate thiazole synthase: Arcve_1405.
Step 2: ADP-5-ethyl-4-methylthiazole-2-carboxylate => 2-(2-Carboxy-4-methylthiazol-5-yl)ethyl phosphate. Reaction R10711. No gene is listed for this step.
Step 3: New starting compound: Aminoimidazole ribotide => 4-Amino-2-methyl-5-(phosphooxymethyl)pyrimidine. Aminoimidazole ribotide + S-Adenosyl-L-methionine <=> 4-Amino-2-methyl-5-(phosphooxymethyl)pyrimidine + 5'-Deoxyadenosine + L-Methionine + Formate + CO (R03472, EC 4.1.99.17). Catalysed by phosphomethylpyrimidine synthase: Arcve_0804.
Step 4: 4-Amino-2-methyl-5-(phosphooxymethyl)pyrimidine => 4-Amino-5-hydroxymethyl-2-methylpyrimidine diphosphate. ATP + 4-Amino-2-methyl-5-(phosphooxymethyl)pyrimidine <=> ADP + 4-Amino-5-hydroxymethyl-2-methylpyrimidine diphosphate (R04509, EC 2.7.4.7). Catalysed by hydroxymethylpyrimidine kinase / phosphomethylpyrimidine kinase / thiamine-phosphate diphosphorylase: Arcve_1968.
Step 5: 4-Amino-5-hydroxymethyl-2-methylpyrimidine diphosphate + 2-(2-Carboxy-4-methylthiazol-5-yl)ethyl phosphate => Thiamin monophosphate. 4-Amino-5-hydroxymethyl-2-methylpyrimidine diphosphate + 2-(2-Carboxy-4-methylthiazol-5-yl)ethyl phosphate <=> Thiamin monophosphate + Diphosphate + CO2 (R10712, EC 2.5.1.3). Catalysed by thiamine-phosphate pyrophosphorylase: Arcve_0066; hydroxymethylpyrimidine kinase / phosphomethylpyrimidine kinase / thiamine-phosphate diphosphorylase: Arcve_1968.
Step 6: Thiamin monophosphate => Thiamin diphosphate. ATP + Thiamin monophosphate <=> ADP + Thiamin diphosphate (R00617, EC 2.7.4.16). Catalysed by thiamine-monophosphate kinase: Arcve_0615.

## Reaction sequence 6
Step 1: IMP => N6-(1,2-Dicarboxyethyl)-AMP. GTP + IMP + L-Aspartate <=> GDP + Orthophosphate + N6-(1,2-Dicarboxyethyl)-AMP (R01135, EC 6.3.4.4). Catalysed by adenylosuccinate synthase: Arcve_2141.
Step 2: N6-(1,2-Dicarboxyethyl)-AMP => AMP. N6-(1,2-Dicarboxyethyl)-AMP <=> Fumarate + AMP (R01083, EC 4.3.2.2). Catalysed by adenylosuccinate lyase: Arcve_1087.
Step 3: AMP => ADP. ATP + AMP <=> 2 ADP (R00127, EC 2.7.4.3). Catalysed by adenylate kinase: Arcve_1092; adenylate kinase: Arcve_0281.
Step 4: ADP => ATP. ATP + NDP <=> ADP + Nucleoside triphosphate (R00331, EC 2.7.4.6). Catalysed by nucleoside-diphosphate kinase: Arcve_0456.

## Reaction sequence 7 (genes listed for only part of it)
Step 1: Uroporphyrinogen III => Precorrin 2. 2 S-Adenosyl-L-methionine + Uroporphyrinogen III <=> 2 S-Adenosyl-L-homocysteine + Precorrin 2 (R03194, EC 2.1.1.107). Catalysed by uroporphyrin-III C-methyltransferase: Arcve_0506, Arcve_1950.
Step 2: Precorrin 2 => Sirohydrochlorin. Precorrin 2 + NAD+ <=> Sirohydrochlorin + NADH + H+ (R03947, EC 1.3.1.76). Catalysed by precorrin-2 dehydrogenase: Arcve_1634.
Step 3: Sirohydrochlorin => Cobalt-sirohydrochlorin. Reaction R05807. No gene is listed for this step.
Step 4: Cobalt-sirohydrochlorin => Cobalt-factor III. Cobalt-sirohydrochlorin + S-Adenosyl-L-methionine <=> Cobalt-factor III + S-Adenosyl-L-homocysteine (R05808, EC 2.1.1.151). Catalysed by precorrin-2/cobalt-factor-2 C20-methyltransferase: Arcve_0829.
Step 5: Cobalt-factor III => Cobalt-precorrin 4. S-Adenosyl-L-methionine + Cobalt-factor III + Reduced acceptor <=> S-Adenosyl-L-homocysteine + Cobalt-precorrin 4 + Acceptor (R11580, EC 2.1.1.272). Catalysed by precorrin-3B C17-methyltransferase / cobalt-factor III methyltransferase: Arcve_0826.
Step 6: Cobalt-precorrin 4 => Cobalt-precorrin 5A. Cobalt-precorrin 4 + S-Adenosyl-L-methionine <=> Cobalt-precorrin 5A + S-Adenosyl-L-homocysteine (R05810, EC 2.1.1.271). Catalysed by precorrin-4/cobalt-precorrin-4 C11-methyltransferase: Arcve_0828.
Step 7: Cobalt-precorrin 5A => Cobalt-precorrin 5B. Cobalt-precorrin 5A + H2O <=> Cobalt-precorrin 5B + Acetaldehyde (R07772, EC 3.7.1.12). Catalysed by cobalt-precorrin 5A hydrolase: Arcve_0827.
Step 8: Cobalt-precorrin 5B => Cobalt-precorrin 6. Cobalt-precorrin 5B + S-Adenosyl-L-methionine <=> Cobalt-precorrin 6 + S-Adenosyl-L-homocysteine (R07773, EC 2.1.1.195). Catalysed by cobalt-precorrin-5B (C1)-methyltransferase: Arcve_0825.
Step 9: Cobalt-precorrin 6 => Cobalt-dihydro-precorrin 6. Reaction R05812. No gene is listed for this step.
Step 10: Cobalt-dihydro-precorrin 6 => Cobalt-precorrin 7. Reaction R07774. No gene is listed for this step.
Step 11: Cobalt-precorrin 7 => Cobalt-precorrin 8. Reaction R07775. No gene is listed for this step.
Step 12: Cobalt-precorrin 8 => Cobyrinate. Reaction R05814. No gene is listed for this step.
Step 13: Cobyrinate => Cob(II)yrinate a,c diamide. Cobyrinate + 2 L-Glutamine + 2 ATP + 2 H2O <=> Cob(II)yrinate a,c diamide + 2 L-Glutamate + 2 ADP + 2 Orthophosphate (R05815, EC 6.3.5.11). Catalysed by cobyrinic acid a,c-diamide synthase: Arcve_1693.

## Reaction sequence 8 (genes listed for only part of it)
Step 1: L-Glutamate => L-Glutamyl-tRNA(Glu). tRNA(Glu) + L-Glutamate + ATP <=> L-Glutamyl-tRNA(Glu) + Diphosphate + AMP (R05578, EC 6.1.1.17). Catalysed by glutamyl-tRNA synthetase: Arcve_1363.
Step 2: L-Glutamyl-tRNA(Glu) => (S)-4-Amino-5-oxopentanoate. L-Glutamyl-tRNA(Glu) + NADPH + H+ <=> (S)-4-Amino-5-oxopentanoate + tRNA(Glu) + NADP+ (R04109, EC 1.2.1.70). Catalysed by glutamyl-tRNA reductase: Arcve_0502.
Step 3: (S)-4-Amino-5-oxopentanoate => 5-Aminolevulinate. 5-Aminolevulinate <=> (S)-4-Amino-5-oxopentanoate (R02272, EC 5.4.3.8). Catalysed by glutamate-1-semialdehyde 2,1-aminomutase: Arcve_0504.
Step 4: 5-Aminolevulinate => Porphobilinogen. 2 5-Aminolevulinate <=> Porphobilinogen + 2 H2O (R00036, EC 4.2.1.24). Catalysed by porphobilinogen synthase: Arcve_0503.
Step 5: Porphobilinogen => Hydroxymethylbilane. 4 Porphobilinogen + H2O <=> Hydroxymethylbilane + 4 Ammonia (R00084, EC 2.5.1.61). Catalysed by hydroxymethylbilane synthase: Arcve_0505.
Step 6: Hydroxymethylbilane => Uroporphyrinogen III. Hydroxymethylbilane <=> Uroporphyrinogen III + H2O (R03165, EC 4.2.1.75). Catalysed by uroporphyrinogen-III synthase: Arcve_1402.
Step 7: Uroporphyrinogen III => Coproporphyrinogen III. Uroporphyrinogen III <=> Coproporphyrinogen III + 4 CO2 (R03197, EC 4.1.1.37). Catalysed by uroporphyrinogen decarboxylase: Arcve_0955.
Step 8: Coproporphyrinogen III => Protoporphyrinogen IX. Reaction R03220 or R06895. No gene is listed for this step.
Step 9: Protoporphyrinogen IX => Protoporphyrin. Reaction R03222 or R09489 or R12605. No gene is listed for this step.
Step 10: Protoporphyrin => Heme. Reaction R00310. No gene is listed for this step.

## Reaction sequence 9 (genes listed for only part of it)
Step 1: GTP => 2,5-Diamino-6-(5-phospho-D-ribosylamino)pyrimidin-4(3H)-one. GTP + 4 H2O <=> Formate + 2,5-Diamino-6-(5-phospho-D-ribosylamino)pyrimidin-4(3H)-one + 2 Orthophosphate (R00425, EC 3.5.4.25). Catalysed by 3,4-dihydroxy 2-butanone 4-phosphate synthase / GTP cyclohydrolase II: Arcve_0857.
Step 2: 2,5-Diamino-6-(5-phospho-D-ribosylamino)pyrimidin-4(3H)-one => 2,5-Diamino-6-(5-phospho-D-ribitylamino)pyrimidin-4(3H)-one. 2,5-Diamino-6-(5-phospho-D-ribosylamino)pyrimidin-4(3H)-one + NADH + H+ <=> 2,5-Diamino-6-(5-phospho-D-ribitylamino)pyrimidin-4(3H)-one + NAD+ (R09375, EC 1.1.1.302). Catalysed by 2,5-diamino-6-(ribosylamino)-4(3H)-pyrimidinone 5'-phosphate reductase: Arcve_0930. Alternatively: 2,5-Diamino-6-(5-phospho-D-ribosylamino)pyrimidin-4(3H)-one + NADPH + H+ <=> 2,5-Diamino-6-(5-phospho-D-ribitylamino)pyrimidin-4(3H)-one + NADP+ (R09376, EC 1.1.1.302). Catalysed by 2,5-diamino-6-(ribosylamino)-4(3H)-pyrimidinone 5'-phosphate reductase: Arcve_0930.
Step 3: 2,5-Diamino-6-(5-phospho-D-ribitylamino)pyrimidin-4(3H)-one => 5-Amino-6-(5'-phospho-D-ribitylamino)uracil. Reaction R09377. No gene is listed for this step.
Step 4: 5-Amino-6-(5'-phospho-D-ribitylamino)uracil => 5-Amino-6-(1-D-ribitylamino)uracil. Reaction R07280. No gene is listed for this step.
Step 5: New starting compound: D-Ribulose 5-phosphate => L-3,4-Dihydroxybutan-2-one 4-phosphate. D-Ribulose 5-phosphate <=> L-3,4-Dihydroxybutan-2-one 4-phosphate + Formate (R07281, EC 4.1.99.12). Catalysed by 3,4-dihydroxy 2-butanone 4-phosphate synthase: Arcve_1040; 3,4-dihydroxy 2-butanone 4-phosphate synthase / GTP cyclohydrolase II: Arcve_0857.
Step 6: 5-Amino-6-(1-D-ribitylamino)uracil + L-3,4-Dihydroxybutan-2-one 4-phosphate => 6,7-Dimethyl-8-(D-ribityl)lumazine. 5-Amino-6-(1-D-ribitylamino)uracil + L-3,4-Dihydroxybutan-2-one 4-phosphate <=> 6,7-Dimethyl-8-(D-ribityl)lumazine + 2 H2O + Orthophosphate (R04457, EC 2.5.1.78). Catalysed by 6,7-dimethyl-8-ribityllumazine synthase: Arcve_1071.
Step 7: 6,7-Dimethyl-8-(D-ribityl)lumazine => Riboflavin. 2 6,7-Dimethyl-8-(D-ribityl)lumazine <=> Riboflavin + 5-Amino-6-(1-D-ribitylamino)uracil (R00066, EC 2.5.1.9). Catalysed by riboflavin synthase: Arcve_0925.
Step 8: Riboflavin => FMN. Reaction R00549. No gene is listed for this step.
Step 9: FMN => FAD. Reaction R00161. No gene is listed for this step.

## Reaction sequence 10 (genes listed for only part of it)
Step 1: 3-Methyl-2-oxobutanoic acid => 2-Dehydropantoate. Reaction R01226. No gene is listed for this step.
Step 2: 2-Dehydropantoate => (R)-Pantoate. (R)-Pantoate + NADP+ <=> 2-Dehydropantoate + NADPH + H+ (R02472, EC 1.1.1.169). Catalysed by 2-dehydropantoate 2-reductase: Arcve_1481.
Step 3: (R)-Pantoate => (R)-4-Phosphopantoate. ATP + (R)-Pantoate <=> ADP + (R)-4-Phosphopantoate (R09378, EC 2.7.1.169). Catalysed by pantoate kinase: Arcve_1079.
Step 4: (R)-4-Phosphopantoate => D-4'-Phosphopantothenate. ATP + (R)-4-Phosphopantoate + beta-Alanine <=> AMP + Diphosphate + D-4'-Phosphopantothenate (R09379, EC 6.3.2.36). Catalysed by 4-phosphopantoate---beta-alanine ligase: Arcve_1265.
Step 5: D-4'-Phosphopantothenate => (R)-4'-Phosphopantothenoyl-L-cysteine. CTP + D-4'-Phosphopantothenate + L-Cysteine <=> CMP + Diphosphate + (R)-4'-Phosphopantothenoyl-L-cysteine (R04231, EC 6.3.2.5). Catalysed by phosphopantothenoylcysteine decarboxylase / phosphopantothenate---cysteine ligase: Arcve_1078.
Step 6: (R)-4'-Phosphopantothenoyl-L-cysteine => Pantetheine 4'-phosphate. (R)-4'-Phosphopantothenoyl-L-cysteine <=> Pantetheine 4'-phosphate + CO2 (R03269, EC 4.1.1.36). Catalysed by phosphopantothenoylcysteine decarboxylase / phosphopantothenate---cysteine ligase: Arcve_1078.
Step 7: Pantetheine 4'-phosphate => Dephospho-CoA. ATP + Pantetheine 4'-phosphate <=> Diphosphate + Dephospho-CoA (R03035, EC 2.7.7.3). Catalysed by pantetheine-phosphate adenylyltransferase: Arcve_1894.
Step 8: Dephospho-CoA => CoA. GTP + Dephospho-CoA <=> GDP + CoA (R12608, EC 2.7.1.237). Catalysed by GTP-dependent dephospho-CoA kinase: Arcve_0850.

## Reaction sequence 11 (genes listed for only part of it)
Step 1: L-Aspartate => Iminoaspartate. L-Aspartate + NAD+ <=> Iminoaspartate + NADH + H+ (R07410, EC 1.4.1.21). Catalysed by aspartate dehydrogenase: Arcve_1622. Alternatively: L-Aspartate + NADP+ <=> Iminoaspartate + NADPH + H+ (R07407, EC 1.4.1.21). Catalysed by aspartate dehydrogenase: Arcve_1622.
Step 2: Iminoaspartate => Quinolinate. Quinolinate + 2 H2O + Orthophosphate <=> Iminoaspartate + Glycerone phosphate (R04292, EC 2.5.1.72). Catalysed by quinolinate synthase: Arcve_1621.
Step 3: Quinolinate => Nicotinate D-ribonucleotide. Nicotinate D-ribonucleotide + Diphosphate + CO2 <=> Quinolinate + 5-Phospho-alpha-D-ribose 1-diphosphate (R03348, EC 2.4.2.19). Catalysed by nicotinate-nucleotide pyrophosphorylase (carboxylating): Arcve_1623.
Step 4: Nicotinate D-ribonucleotide => Deamino-NAD+. Reaction R03005. No gene is listed for this step.
Step 5: Deamino-NAD+ => NAD+. ATP + Deamino-NAD+ + Ammonia <=> AMP + Diphosphate + NAD+ (R00189, EC 6.3.1.5). Catalysed by NAD+ synthase: Arcve_1383.

## Reaction sequence 12 (genes listed for only part of it)
Step 1: Cob(II)yrinate a,c diamide => Adenosyl cobyrinate a,c diamide. 2 ATP + 2 Cob(II)yrinate a,c diamide + [Reduced NADPH---hemoprotein reductase] <=> 2 Triphosphate + 2 Adenosyl cobyrinate a,c diamide + [Oxidized NADPH---hemoprotein reductase] (R12184, EC 2.5.1.17). Catalysed by cob(I)alamin adenosyltransferase: Arcve_1435.
Step 2: Adenosyl cobyrinate a,c diamide => Adenosyl cobyrinate hexaamide. Adenosyl cobyrinate a,c diamide + 4 L-Glutamine + 4 ATP + 4 H2O <=> Adenosyl cobyrinate hexaamide + 4 L-Glutamate + 4 Orthophosphate + 4 ADP (R05225, EC 6.3.5.10). Catalysed by adenosylcobyric acid synthase: Arcve_1779.
Step 3: Adenosyl cobyrinate hexaamide => Adenosyl cobinamide. ATP + Adenosyl cobyrinate hexaamide + (R)-1-Aminopropan-2-ol <=> ADP + Orthophosphate + Adenosyl cobinamide (R07302, EC 6.3.1.10). Catalysed by adenosylcobinamide-phosphate synthase: Arcve_0173.
Step 4: Adenosyl cobinamide => Adenosyl cobinamide phosphate. Reaction R05221 or R06558. No gene is listed for this step.
Alternative to steps 3-4: Adenosyl cobyrinate hexaamide => Adenosyl cobinamide phosphate. Adenosyl cobyrinate hexaamide + D-1-Aminopropan-2-ol O-phosphate + ATP <=> Adenosyl cobinamide phosphate + ADP + Orthophosphate (R06529, EC 6.3.1.10). Catalysed by adenosylcobinamide-phosphate synthase: Arcve_0173.
Step 5: Adenosyl cobinamide phosphate => Adenosine-GDP-cobinamide. Reaction R05222. No gene is listed for this step.
Step 6: New starting compound: Dimethylbenzimidazole => N1-(5-Phospho-alpha-D-ribosyl)-5,6-dimethylbenzimidazole. Reaction R04148. No gene is listed for this step.
Step 7: N1-(5-Phospho-alpha-D-ribosyl)-5,6-dimethylbenzimidazole => alpha-Ribazole. Reaction R04594. No gene is listed for this step.
Step 8: Adenosine-GDP-cobinamide + alpha-Ribazole => Cobamide coenzyme. Cobamide coenzyme + GMP <=> Adenosine-GDP-cobinamide + alpha-Ribazole (R05223, EC 2.7.8.26). Catalysed by adenosylcobinamide-GDP ribazoletransferase: Arcve_0613.

## Reaction sequence 13 (genes listed for only part of it)
Step 1: D-Glyceraldehyde 3-phosphate => (5-Formylfuran-3-yl)methyl phosphate. (5-Formylfuran-3-yl)methyl phosphate + Orthophosphate + 2 H2O <=> 2 D-Glyceraldehyde 3-phosphate (R10935, EC 4.2.3.153). Catalysed by (5-formylfuran-3-yl)methyl phosphate synthase: Arcve_1618.
Step 2: (5-Formylfuran-3-yl)methyl phosphate => [5-(Aminomethyl)furan-3-yl]methyl phosphate. Reaction R11038. No gene is listed for this step.
Step 3: [5-(Aminomethyl)furan-3-yl]methyl phosphate => [5-(Aminomethyl)furan-3-yl]methyl diphosphate. [5-(Aminomethyl)furan-3-yl]methyl phosphate + ATP <=> [5-(Aminomethyl)furan-3-yl]methyl diphosphate + ADP (R11039, EC 2.7.4.31). Catalysed by 5-(aminomethyl)-3-furanmethanol phosphate kinase: Arcve_1964.
Step 4: New starting compound: L-Tyrosine => Tyramine. L-Tyrosine <=> Tyramine + CO2 (R00736, EC 4.1.1.25). Catalysed by tyrosine decarboxylase / aspartate 1-decarboxylase: Arcve_0276.
Step 5: Tyramine => gamma-Glutamyltyramine. ATP + Tyramine + L-Glutamate <=> ADP + Orthophosphate + gamma-Glutamyltyramine (R10902, EC 6.3.4.24). Catalysed by tyramine---L-glutamate ligase: Arcve_1368.
Step 6: [5-(Aminomethyl)furan-3-yl]methyl diphosphate + gamma-Glutamyltyramine => (4-{4-[2-(gamma-L-Glutamylamino)ethyl]phenoxymethyl}furan-2-yl)methanamine. [5-(Aminomethyl)furan-3-yl]methyl diphosphate + gamma-Glutamyltyramine <=> (4-{4-[2-(gamma-L-Glutamylamino)ethyl]phenoxymethyl}furan-2-yl)methanamine + Diphosphate (R11040, EC 2.5.1.131). Catalysed by (4-(4-[2-(gamma-L-glutamylamino)ethyl]phenoxymethyl)furan-2-yl)methanamine synthase: Arcve_1963.

## Reaction sequence 14 (genes listed for only part of it)
Step 1: Chorismate => 3-[(1-Carboxyvinyl)oxy]benzoate. Chorismate <=> 3-[(1-Carboxyvinyl)oxy]benzoate + H2O (R10666, EC 4.2.1.151). Catalysed by chorismate dehydratase: Arcve_0181.
Step 2: 3-[(1-Carboxyvinyl)oxy]benzoate => 6-Amino-6-deoxyfutalosine. S-Adenosyl-L-methionine + 3-[(1-Carboxyvinyl)oxy]benzoate + H2O <=> 6-Amino-6-deoxyfutalosine + L-Methionine + HCO3- (R10667, EC 2.5.1.120). Catalysed by aminodeoxyfutalosine synthase: Arcve_0115.
Step 3: 6-Amino-6-deoxyfutalosine => Dehypoxanthine futalosine. Reaction R10668. No gene is listed for this step.
Step 4: Dehypoxanthine futalosine => Cyclic dehypoxanthine futalosine. Dehypoxanthine futalosine + S-Adenosyl-L-methionine <=> Cyclic dehypoxanthine futalosine + 5'-Deoxyadenosine + L-Methionine (R08588, EC 1.21.98.1). Catalysed by cyclic dehypoxanthinyl futalosine synthase: Arcve_0180.
Step 5: Cyclic dehypoxanthine futalosine => 1,4-Dihydroxy-6-naphthoate. Cyclic dehypoxanthine futalosine <=> 1,4-Dihydroxy-6-naphthoate + Glycerone (R08589, EC 4.1.99.29). Catalysed by 5,8-dihydroxy-2-naphthoate synthase: Arcve_0782.

## Reaction sequence 15 (genes listed for only part of it)
Step 1: Siroheme => 12,18-Didecarboxysiroheme. Reaction R12000. No gene is listed for this step.
Step 2: 12,18-Didecarboxysiroheme <=> Fe-coproporphyrin III (R12001). Catalysed by Fe-coproporphyrin III synthase: Arcve_0940.
Step 3: Fe-coproporphyrin III => Heme. Fe-coproporphyrin III + 2 S-Adenosyl-L-methionine <=> Heme + 2 CO2 + 2 5'-Deoxyadenosine + 2 L-Methionine (R12002, EC 1.3.98.6). Catalysed by AdoMet-dependent heme synthase: Arcve_0469.

## Further reactions
Precorrin 2 => Precorrin 3A. S-Adenosyl-L-methionine + Precorrin 2 <=> S-Adenosyl-L-homocysteine + Precorrin 3A + H+ (R03948, EC 2.1.1.130). Catalysed by precorrin-2/cobalt-factor-2 C20-methyltransferase: Arcve_0829.
Precorrin 3B => Precorrin 4. S-Adenosyl-L-methionine + Precorrin 3B <=> S-Adenosyl-L-homocysteine + Precorrin 4 (R05180, EC 2.1.1.131). Catalysed by precorrin-3B C17-methyltransferase / cobalt-factor III methyltransferase: Arcve_0826.
Precorrin 4 => Precorrin 5. S-Adenosyl-L-methionine + Precorrin 4 <=> S-Adenosyl-L-homocysteine + Precorrin 5 (R05181, EC 2.1.1.133). Catalysed by precorrin-4/cobalt-precorrin-4 C11-methyltransferase: Arcve_0828.
Hydrogenobyrinate => Hydrogenobyrinate a,c diamide. Hydrogenobyrinate + 2 L-Glutamine + 2 ATP + 2 H2O <=> Hydrogenobyrinate a,c diamide + 2 Orthophosphate + 2 L-Glutamate + 2 ADP (R05224, EC 6.3.5.9). Catalysed by cobyrinic acid a,c-diamide synthase: Arcve_1693.
Hydrogenobyrinate a,c diamide => Cob(II)yrinate a,c diamide. Hydrogenobyrinate a,c diamide + Cobalt ion + ATP + H2O <=> Cob(II)yrinate a,c diamide + Orthophosphate + ADP + H+ (R05227, EC 6.6.1.2). Catalysed by cobaltochelatase CobN: Arcve_1649.
Adenylyl-[sulfur-carrier protein] => Thiocarboxy-[sulfur-carrier protein]. [Enzyme]-S-sulfanylcysteine + Adenylyl-[sulfur-carrier protein] + Reduced acceptor <=> AMP + Thiocarboxy-[sulfur-carrier protein] + [Enzyme]-cysteine + Acceptor (R07461, EC 2.8.1.4). Catalysed by tRNA uracil 4-sulfurtransferase: Arcve_1446, Arcve_1482.
4-Hydroxybenzoate + all-trans-Polyprenyl diphosphate => 4-Hydroxy-3-polyprenylbenzoate. all-trans-Polyprenyl diphosphate + 4-Hydroxybenzoate <=> 4-Hydroxy-3-polyprenylbenzoate + Diphosphate (R05000, EC 2.5.1.39). Catalysed by 4-hydroxybenzoate polyprenyltransferase: Arcve_1197.
4-Hydroxy-3-polyprenylbenzoate => 2-Polyprenylphenol. 2-Polyprenylphenol + CO2 <=> 4-Hydroxy-3-polyprenylbenzoate (R04985, EC 4.1.1.98). Catalysed by 4-hydroxy-3-polyprenylbenzoate decarboxylase: Arcve_1836; flavin prenyltransferase: Arcve_1720.
D-Fructose 6-phosphate => D-Mannose 6-phosphate. D-Mannose 6-phosphate <=> D-Fructose 6-phosphate (R00772, EC 5.3.1.8). Catalysed by mannose-6-phosphate isomerase: Arcve_1955.
L-Valine <=> 3-Methyl-2-oxobutanoic acid. L-Valine + 2-Oxoglutarate <=> 3-Methyl-2-oxobutanoic acid + L-Glutamate (R01214, EC 2.6.1.42). Catalysed by branched-chain amino acid aminotransferase: Arcve_1585.
L-Aspartate => beta-Alanine. L-Aspartate <=> beta-Alanine + CO2 (R00489, EC 4.1.1.11). Catalysed by tyrosine decarboxylase / aspartate 1-decarboxylase: Arcve_0276.
Tetrahydrofolate => 5,10-Methylenetetrahydrofolate. 5,10-Methylenetetrahydrofolate + Glycine + H2O <=> Tetrahydrofolate + L-Serine (R00945, EC 2.1.2.1). Catalysed by glycine hydroxymethyltransferase: Arcve_0327, Arcve_1098.
D-Ribose 5-phosphate + D-Glyceraldehyde 3-phosphate + L-Glutamine => Pyridoxal phosphate. D-Ribose 5-phosphate + D-Glyceraldehyde 3-phosphate + L-Glutamine <=> Pyridoxal phosphate + L-Glutamate + 3 H2O + Orthophosphate (R10089, EC 4.3.3.6). Catalysed by pyridoxal 5'-phosphate synthase pdxS subunit: Arcve_0514; pyridoxal 5'-phosphate synthase pdxT subunit: Arcve_0513.
Heme => Heme O. Heme + H2O + trans,trans-Farnesyl diphosphate <=> Heme O + Diphosphate (R07411, EC 2.5.1.141). Catalysed by heme o synthase: Arcve_0215.
7,8-Dihydroneopterin 3'-triphosphate => 6-Pyruvoyltetrahydropterin. 7,8-Dihydroneopterin 3'-triphosphate <=> 6-Pyruvoyltetrahydropterin + Triphosphate (R04286, EC 4.2.3.12). Catalysed by 6-pyruvoyltetrahydropterin/6-carboxytetrahydropterin synthase: Arcve_0951.
4-Methyl-5-(2-phosphooxyethyl)thiazole + 4-Amino-5-hydroxymethyl-2-methylpyrimidine diphosphate => Thiamin monophosphate. 4-Amino-5-hydroxymethyl-2-methylpyrimidine diphosphate + 4-Methyl-5-(2-phosphooxyethyl)thiazole <=> Diphosphate + Thiamin monophosphate (R03223, EC 2.5.1.3). Catalysed by thiamine-phosphate pyrophosphorylase: Arcve_0066; hydroxymethylpyrimidine kinase / phosphomethylpyrimidine kinase / thiamine-phosphate diphosphorylase: Arcve_1968.
NAD+ => NADP+. ATP + NAD+ <=> ADP + NADP+ (R00104, EC 2.7.1.23). Catalysed by NAD+ kinase: Arcve_1210.
6-Hydroxymethyl-7,8-dihydropterin diphosphate => N-[(7,8-Dihydropterin-6-yl)methyl]-4-(beta-D-ribofuranosyl)aniline 5'-phosphate. 6-Hydroxymethyl-7,8-dihydropterin diphosphate + 4-(beta-D-Ribofuranosyl)aniline 5'-phosphate <=> N-[(7,8-Dihydropterin-6-yl)methyl]-4-(beta-D-ribofuranosyl)aniline 5'-phosphate + Diphosphate (R10339, EC 2.5.1.105). Catalysed by 7,8-dihydropterin-6-yl-methyl-4-(beta-D-ribofuranosyl)aminobenzene 5'-phosphate synthase: Arcve_1444.
4-Amino-5-hydroxymethyl-2-methylpyrimidine => 4-Amino-2-methyl-5-(phosphooxymethyl)pyrimidine. ATP + 4-Amino-5-hydroxymethyl-2-methylpyrimidine <=> ADP + 4-Amino-2-methyl-5-(phosphooxymethyl)pyrimidine (R03471, EC 2.7.1.49). Catalysed by hydroxymethylpyrimidine kinase / phosphomethylpyrimidine kinase / thiamine-phosphate diphosphorylase: Arcve_1968.
L-Methionine => S-Adenosyl-L-methionine. Orthophosphate + Diphosphate + S-Adenosyl-L-methionine <=> ATP + L-Methionine + H2O (R00177, EC 2.5.1.6). Catalysed by S-adenosylmethionine synthetase: Arcve_1035.
Nicotinamide => Nicotinate. Nicotinamide + H2O <=> Nicotinate + Ammonia (R01268, EC 3.5.1.19). Catalysed by nicotinamidase/pyrazinamidase: Arcve_0872.
Nicotinate => Nicotinate D-ribonucleotide. Nicotinate D-ribonucleotide + Diphosphate + ADP + Orthophosphate <=> Nicotinate + 5-Phospho-alpha-D-ribose 1-diphosphate + ATP + H2O + H+ (R01724, EC 6.3.4.21). Catalysed by nicotinate phosphoribosyltransferase: Arcve_0752.
Cob(I)alamin => Cobamide coenzyme. ATP + Cob(I)alamin <=> Triphosphate + Cobamide coenzyme (R01492, EC 2.5.1.17). Catalysed by cob(I)alamin adenosyltransferase: Arcve_1435.

The pathway described above: Biosynthesis of cofactors - Archaeoglobus veneficus
KEGG pathway ave01240
Class: Pathway map

## Modules complete in this genome
Adenine ribonucleotide biosynthesis, IMP => ADP,ATP (M00049)
De novo pyrimidine biosynthesis, glutamine (+ PRPP) => UMP (M00051)
Pyrimidine ribonucleotide biosynthesis, UMP => UDP/UTP,CDP/CTP (M00052)
F420 biosynthesis, archaea (M00378)
Molybdenum cofactor biosynthesis, GTP => molybdenum cofactor (M00880)
Pyridoxal phosphate biosynthesis, R5P + glyceraldehyde-3P + glutamine => pyridoxal-P (M00916)
Thiamine biosynthesis, archaea, AIR (+ NAD+) => TMP/TPP (M00896)
